One subsystem of C_leptum (behzadk/ParaGEM), a genome-scale metabolic model of an organism or community that the file does not name: 58 reactions and 15 genes.
The model file names no subsystems; reactions are grouped by the subsystem or pathway that their identifiers have in BiGG, VMH, KEGG or MetaCyc, so a group may be only a fragment of its pathway.

- 1,2-Diacyl-sn-glycerol (didodecanoyl, n-C12:0) [periplasm] → 1,2-Diacyl-sn-glycerol (didodecanoyl, n-C12:0) [cytosol]. 1,2 diacylglycerol transport via flipping (periplasm to cytoplasm, n-C12:0), no gene assigned.
- 1,2-Diacyl-sn-glycerol (dihexadecanoyl, n-C16:0) [periplasm] → 1,2-Diacyl-sn-glycerol (dihexadecanoyl, n-C16:0) [cytosol]. 1,2 diacylglycerol transport via flipping (periplasm to cytoplasm, n-C16:0), no gene assigned.
- 2-dodecanoyl-sn-glycerol 3-phosphate [periplasm] → 2-dodecanoyl-sn-glycerol 3-phosphate [cytosol]. 2-Acyl-sn-glycero-3-phosphatidate (n-C12:0) transporter via facilitated diffusion (periplasm), no gene assigned.
- 2-Acyl-sn-glycero-3-phosphoethanolamine (n-C12:0) [periplasm] → 2-Acyl-sn-glycero-3-phosphoethanolamine (n-C12:0) [cytosol]. 2-Acyl-sn-glycero-3-phosphoethanolamine (n-C12:0) transporter via facilitated diffusion (periplasm), no gene assigned.
- 2-Acyl-sn-glycero-3-phosphoethanolamine (n-C14:0) [periplasm] → 2-Acyl-sn-glycero-3-phosphoethanolamine (n-C14:0) [cytosol]. 2-Acyl-sn-glycero-3-phosphoethanolamine (n-C14:0) transporter via facilitated diffusion (periplasm), no gene assigned.
- 2-Acyl-sn-glycero-3-phosphoethanolamine (n-C14:1) [periplasm] → 2-Acyl-sn-glycero-3-phosphoethanolamine (n-C14:1) [cytosol]. 2-Acyl-sn-glycero-3-phosphoethanolamine (n-C14:1) transporter via facilitated diffusion (periplasm), no gene assigned.
- 2-Acyl-sn-glycero-3-phosphoethanolamine (n-C16:0) [periplasm] → 2-Acyl-sn-glycero-3-phosphoethanolamine (n-C16:0) [cytosol]. 2-Acyl-sn-glycero-3-phosphoethanolamine (n-C16:0) transporter via facilitated diffusion (periplasm), no gene assigned.
- 2-Acyl-sn-glycero-3-phosphoethanolamine (n-C16:1) [periplasm] → 2-Acyl-sn-glycero-3-phosphoethanolamine (n-C16:1) [cytosol]. 2-Acyl-sn-glycero-3-phosphoethanolamine (n-C16:1) transporter via facilitated diffusion (periplasm), no gene assigned.
- 2-Acyl-sn-glycero-3-phosphoethanolamine (n-C18:0) [periplasm] → 2-Acyl-sn-glycero-3-phosphoethanolamine (n-C18:0) [cytosol]. 2-Acyl-sn-glycero-3-phosphoethanolamine (n-C18:0) transporter via facilitated diffusion (periplasm), no gene assigned.
- 2-Acyl-sn-glycero-3-phosphoethanolamine (n-C18:1) [periplasm] → 2-Acyl-sn-glycero-3-phosphoethanolamine (n-C18:1) [cytosol]. 2-Acyl-sn-glycero-3-phosphoethanolamine (n-C18:1) transporter via facilitated diffusion (periplasm), no gene assigned.
- 2-Acyl-sn-glycero-3-phosphoglycerol (n-C14:0) [periplasm] → 2-Acyl-sn-glycero-3-phosphoglycerol (n-C14:0) [cytosol]. 2-Acyl-sn-glycero-3-phosphoglycerol (n-C14:0) transporter via facilitated diffusion (periplasm), no gene assigned.
- 2-Acyl-sn-glycero-3-phosphoglycerol (n-C16:0) [periplasm] → 2-Acyl-sn-glycero-3-phosphoglycerol (n-C16:0) [cytosol]. 2-Acyl-sn-glycero-3-phosphoglycerol (n-C16:0) transporter via facilitated diffusion (periplasm), no gene assigned.
- 2-Acyl-sn-glycero-3-phosphoglycerol (n-C16:1) [periplasm] → 2-Acyl-sn-glycero-3-phosphoglycerol (n-C16:1) [cytosol]. 2-Acyl-sn-glycero-3-phosphoglycerol (n-C16:1) transporter via facilitated diffusion (periplasm), no gene assigned.
- 2-Acyl-sn-glycero-3-phosphoglycerol (n-C18:0) [periplasm] → 2-Acyl-sn-glycero-3-phosphoglycerol (n-C18:0) [cytosol]. 2-Acyl-sn-glycero-3-phosphoglycerol (n-C18:0) transporter via facilitated diffusion (periplasm), no gene assigned.
- H+ [periplasm] + 4-Hydroxyphenylacetate [periplasm] → H+ [cytosol] + 4-Hydroxyphenylacetate [cytosol]. 4 hydroxyphenylacetate transport in via proton symport periplasm, encoded by EDO62511_1.
- Adenine [periplasm] + H+ [periplasm] ⇌ Adenine [cytosol] + H+ [cytosol]. Adenine transport via proton symport (reversible) (periplasm), encoded by EDO59687_1.
- Phosphoenolpyruvate [cytosol] + Cellobiose [extracellular space] → Pyruvate [cytosol] + 6pgg c [cytosol]. Cellobiose transport via PEPPyr PTS, no gene assigned.
- ATP [cytosol] + H2O [cytosol] + Cu2+ [periplasm] → ADP [cytosol] + Cu2+ [cytosol] + H+ [cytosol] + Phosphate [cytosol]. Copper transport via ABC system (periplasm) (EC 3.6.3.4), encoded by EDO61217_1.
- ATP [cytosol] + L-Cysteine [cytosol] + H2O [cytosol] → ADP [cytosol] + H+ [cytosol] + Phosphate [cytosol] + L-Cysteine [periplasm]. L-cysteine export via ABC system (cytoplasm to periplasm) (EC 3.6.3.21), encoded by (EDO61305_1 and EDO61306_1) or (EDO61305_1 and EDO63203_1).
- H+ [periplasm] + D Arabinose [cytosol] → H+ [cytosol] + D Arabinose [periplasm]. D-arabinose transport via proton antiport (periplasm), encoded by EDO61448_1.
- ATP [cytosol] + Enterochelin [cytosol] + H2O [cytosol] → ADP [cytosol] + H+ [cytosol] + Phosphate [cytosol] + Enterochelin [periplasm]. Enterochelin transport2 via ABC system periplasm, encoded by EDO62803_1.
- ATP [cytosol] + H2O [cytosol] + Glycerophosphoglycerol [periplasm] → ADP [cytosol] + Glycerophosphoglycerol [cytosol] + H+ [cytosol] + Phosphate [cytosol]. Sn-glycerol-3-phosphoglycerol transport via ABC system (periplasm), no gene assigned.
- Glycerol [cytosol] ⇌ Glycerol [periplasm]. Glycerol transport via channel (periplasm), spontaneous (no gene).
- H2O [periplasm] ⇌ H2O [cytosol]. H2O transport via diffusion (periplasm), spontaneous (no gene).
- H+ [periplasm] + Hexanoate (n-C6:0) [periplasm] ⇌ H+ [cytosol] + Hexanoate (n-C6:0) [cytosol]. Hexanoate transport via proton symport, reversible (periplasm), no gene assigned.
- Potassium [cytosol] + Ammonium [periplasm] → Ammonium [cytosol] + Potassium [periplasm]. Ammonium transport out via K+ antiport (periplasm), no gene assigned.
- ATP [cytosol] + H2O [cytosol] + 1,2-didodecanoyl-sn-glycerol 3-phosphate [cytosol] → ADP [cytosol] + H+ [cytosol] + Phosphate [cytosol] + 1,2-didodecanoyl-sn-glycerol 3-phosphate [periplasm]. Phosphatidate transport via ABC system (n-C12:0, periplasm), encoded by EDO62602_1 or EDO62787_1.
- Sodium [periplasm] + Phenylacetic acid [periplasm] ⇌ Sodium [cytosol] + Phenylacetic acid [cytosol]. Phenylacetic acid transport via sodium symport MSF, no gene assigned.
- ATP [cytosol] + H2O [cytosol] + Phosphatidylethanolamine (didodecanoyl, n-C12:0) [cytosol] → ADP [cytosol] + H+ [cytosol] + Phosphate [cytosol] + Phosphatidylethanolamine (didodecanoyl, n-C12:0) [periplasm]. Phosphatidylethanolamine transport via ABC system (n-C12:0, periplasm), encoded by EDO62602_1 or EDO62787_1.
- ATP [cytosol] + H2O [cytosol] + Phosphatidylethanolamine (ditetradecanoyl, n-C14:0) [cytosol] → ADP [cytosol] + H+ [cytosol] + Phosphate [cytosol] + Phosphatidylethanolamine (ditetradecanoyl, n-C14:0) [periplasm]. Phosphatidylethanolamine transport via ABC system (n-C14:0, periplasm), encoded by EDO62602_1 or EDO62787_1.
- ATP [cytosol] + H2O [cytosol] + Phosphatidylethanolamine (ditetradec-7-enoyl, n-C14:1) [cytosol] → ADP [cytosol] + H+ [cytosol] + Phosphate [cytosol] + Phosphatidylethanolamine (ditetradec-7-enoyl, n-C14:1) [periplasm]. Phosphatidylethanolamine transport via ABC system (n-C14:1, periplasm), encoded by EDO62602_1 or EDO62787_1.
- ATP [cytosol] + H2O [cytosol] + Phosphatidylethanolamine (dihexadecanoyl, n-C16:0) [cytosol] → ADP [cytosol] + H+ [cytosol] + Phosphate [cytosol] + Phosphatidylethanolamine (dihexadecanoyl, n-C16:0) [periplasm]. Phosphatidylethanolamine transport via ABC system (n-C16:0, periplasm), encoded by EDO62602_1 or EDO62787_1.
- ATP [cytosol] + H2O [cytosol] + Phosphatidylethanolamine (dihexadec-9enoyl, n-C16:1) [cytosol] → ADP [cytosol] + H+ [cytosol] + Phosphate [cytosol] + Phosphatidylethanolamine (dihexadec-9enoyl, n-C16:1) [periplasm]. Phosphatidylethanolamine transport via ABC system (n-C16:1, periplasm), encoded by EDO62602_1 or EDO62787_1.
- ATP [cytosol] + H2O [cytosol] + Phosphatidylethanolamine (dioctadecanoyl, n-C18:0) [cytosol] → ADP [cytosol] + H+ [cytosol] + Phosphate [cytosol] + Phosphatidylethanolamine (dioctadecanoyl, n-C18:0) [periplasm]. Phosphatidylethanolamine transport via ABC system (n-C18:0, periplasm), encoded by EDO62602_1 or EDO62787_1.
- ATP [cytosol] + H2O [cytosol] + Phosphatidylethanolamine (dioctadec-11-enoyl, n-C18:1) [cytosol] → ADP [cytosol] + H+ [cytosol] + Phosphate [cytosol] + Phosphatidylethanolamine (dioctadec-11-enoyl, n-C18:1) [periplasm]. Phosphatidylethanolamine transport via ABC system (n-C18:1, periplasm), encoded by EDO62602_1 or EDO62787_1.
- ATP [cytosol] + H2O [cytosol] + Phosphatidylglycerol (ditetradecanoyl, n-C14:0) [cytosol] → ADP [cytosol] + H+ [cytosol] + Phosphate [cytosol] + Phosphatidylglycerol (ditetradecanoyl, n-C14:0) [periplasm]. Phosphatidylglycerol transport via ABC system (n-C14:0, periplasm), encoded by EDO62602_1 or EDO62787_1.
- ATP [cytosol] + H2O [cytosol] + Phosphatidylglycerol (dihexadecanoyl, n-C16:0) [cytosol] → ADP [cytosol] + H+ [cytosol] + Phosphate [cytosol] + Phosphatidylglycerol (dihexadecanoyl, n-C16:0) [periplasm]. Phosphatidylglycerol transport via ABC system (n-C16:0, periplasm), encoded by EDO62602_1 or EDO62787_1.
- ATP [cytosol] + H2O [cytosol] + Phosphatidylglycerol (dihexadec-9-enoyl, n-C16:1) [cytosol] → ADP [cytosol] + H+ [cytosol] + Phosphate [cytosol] + Phosphatidylglycerol (dihexadec-9-enoyl, n-C16:1) [periplasm]. Phosphatidylglycerol transport via ABC system (n-C16:1, periplasm), encoded by EDO62602_1 or EDO62787_1.
- ATP [cytosol] + H2O [cytosol] + Phosphatidylglycerol (dioctadecanoyl, n-C18:0) [cytosol] → ADP [cytosol] + H+ [cytosol] + Phosphate [cytosol] + Phosphatidylglycerol (dioctadecanoyl, n-C18:0) [periplasm]. Phosphatidylglycerol transport via ABC system (n-C18:0, periplasm), encoded by EDO62602_1 or EDO62787_1.
- ATP [cytosol] + H2O [cytosol] + Phosphatidylglycerol (dioctadec-11-enoyl, n-C18:1) [cytosol] → ADP [cytosol] + H+ [cytosol] + Phosphate [cytosol] + Phosphatidylglycerol (dioctadec-11-enoyl, n-C18:1) [periplasm]. Phosphatidylglycerol transport via ABC system (n-C18:1, periplasm), encoded by EDO62602_1 or EDO62787_1.
- ATP [cytosol] + H2O [cytosol] + Phosphatidylglycerophosphate (didodecanoyl, n-C12:0) [cytosol] → ADP [cytosol] + H+ [cytosol] + Phosphate [cytosol] + Phosphatidylglycerophosphate (didodecanoyl, n-C12:0) [periplasm]. Phosphatidylglycerophosphate transport via ABC system (n-C12:0, periplasm), encoded by EDO62602_1 or EDO62787_1.
- ATP [cytosol] + H2O [cytosol] + Phosphatidylglycerophosphate (ditetradecanoyl, n-C14:0) [cytosol] → ADP [cytosol] + H+ [cytosol] + Phosphate [cytosol] + Phosphatidylglycerophosphate (ditetradecanoyl, n-C14:0) [periplasm]. Phosphatidylglycerophosphate transport via ABC system (n-C14:0, periplasm), encoded by EDO62602_1 or EDO62787_1.
- ATP [cytosol] + H2O [cytosol] + Phosphatidylglycerophosphate (dihexadecanoyl, n-C16:0) [cytosol] → ADP [cytosol] + H+ [cytosol] + Phosphate [cytosol] + Phosphatidylglycerophosphate (dihexadecanoyl, n-C16:0) [periplasm]. Phosphatidylglycerophosphate transport via ABC system (n-C16:0, periplasm), encoded by EDO62602_1 or EDO62787_1.
- ATP [cytosol] + H2O [cytosol] + Phosphatidylglycerophosphate (dihexadec-9-enoyl, n-C16:1) [cytosol] → ADP [cytosol] + H+ [cytosol] + Phosphate [cytosol] + Phosphatidylglycerophosphate (dihexadec-9-enoyl, n-C16:1) [periplasm]. Phosphatidylglycerophosphate transport via ABC system (n-C16:1, periplasm), encoded by EDO62602_1 or EDO62787_1.
- ATP [cytosol] + H2O [cytosol] + Phosphatidylglycerophosphate (dioctadecanoyl, n-C18:0) [cytosol] → ADP [cytosol] + H+ [cytosol] + Phosphate [cytosol] + Phosphatidylglycerophosphate (dioctadecanoyl, n-C18:0) [periplasm]. Phosphatidylglycerophosphate transport via ABC system (n-C18:0, periplasm), encoded by EDO62602_1 or EDO62787_1.
- 3 Sodium [periplasm] + Phosphate [periplasm] → 3 Sodium [cytosol] + Phosphate [cytosol]. Phosphate transport in via three Na+ symporter (periplasm), encoded by EDO61176_1.
- H2O [cytosol] + Diphosphate [cytosol] → 2 Phosphate [cytosol] + H+ [periplasm]. Inorganic diphosphatase (one proton translocation) (periplasm) (EC 3.6.1.1), encoded by EDO63116_1.
- Sodium [periplasm] + Propionate (n-C3:0) [periplasm] → Sodium [cytosol] + Propionate (n-C3:0) [cytosol]. Na+/Propionate symporter (periplasm), encoded by EDO61652_1.
- H+ [periplasm] + L-Proline [periplasm] ⇌ H+ [cytosol] + L-Proline [cytosol]. L-proline reversible transport via proton symport (periplasm), no gene assigned.
- Sodium [periplasm] + L-Proline [periplasm] → Sodium [cytosol] + L-Proline [cytosol]. Na+/Proline-L symporter (periplasm), encoded by EDO61652_1.
- ATP [cytosol] + H2O [cytosol] + Salmochelin-S4 [cytosol] → ADP [cytosol] + H+ [cytosol] + Phosphate [cytosol] + Salmochelin-S4 [periplasm]. Salmochelin S4 transport via ABC system periplasm, encoded by EDO62803_1.
- Phosphoenolpyruvate [cytosol] + Salicin [periplasm] → Pyruvate [cytosol] + Salicin 6-phosphate [cytosol]. Salicin transport via PEPPyr  periplasm, no gene assigned.
- H+ [periplasm] + Uracil [periplasm] → H+ [cytosol] + Uracil [cytosol]. Uracil transport in via proton symport (periplasm), encoded by EDO60050_1.
- H+ [periplasm] + L-Xylulose [periplasm] → H+ [cytosol] + L-Xylulose [cytosol]. L-xylulose transport in via proton symport (periplasm), no gene assigned.
- H+ [periplasm] + Arsenate [periplasm] ⇌ Arsenate [cytosol] + H+ [cytosol]. Arsenate reversible transport via symport (periplasm), encoded by EDO62326_1.
- Arsenate [cytosol] + Sodium [periplasm] → Sodium [cytosol] + Arsenate [periplasm]. Arsenate transporter via sodium antiport (periplasm), no gene assigned.
- ATP [cytosol] + Reduced glutathione [cytosol] + H2O [cytosol] → ADP [cytosol] + H+ [cytosol] + Phosphate [cytosol] + Reduced glutathione [periplasm]. Glutathione export via ABC system (cytoplasm to periplasm), encoded by (EDO61305_1 and EDO61306_1) or (EDO61305_1 and EDO63203_1).
- ATP [cytosol] + H2O [cytosol] + Reduced glutathione [periplasm] → ADP [cytosol] + Reduced glutathione [cytosol] + H+ [cytosol] + Phosphate [cytosol]. Reduced glutathione via ABC system (periplasm), no gene assigned.

Genes: EDO62511_1, EDO59687_1, EDO62326_1, EDO61217_1, EDO61305_1, EDO61306_1, EDO63203_1, EDO61448_1, EDO62803_1, EDO62602_1, EDO62787_1, EDO61176_1, EDO63116_1, EDO61652_1, EDO60050_1

Subsystem: Transport, Inner Membrane